A KEGG organism pathway
Organism: Arthrobacter sp. PGP41 (Prokaryotes > Bacteria > Actinomycetota > Arthrobacter)
The steps and any description are KEGG's general ones. This genome's genes are matched to them by orthology.

Reaction sequence 1 (genes listed for only part of it):
1) GTP => Formamidopyrimidine nucleoside triphosphate. GTP + H2O <=> Formamidopyrimidine nucleoside triphosphate (R00428, EC 3.5.4.16). Catalysed by GTP cyclohydrolase IA: folE (C3B78_01180).
2) Formamidopyrimidine nucleoside triphosphate => 2,5-Diaminopyrimidine nucleoside triphosphate. Formamidopyrimidine nucleoside triphosphate + H2O <=> 2,5-Diaminopyrimidine nucleoside triphosphate + Formate (R05046, EC 3.5.4.16). Catalysed by GTP cyclohydrolase IA: folE.
3) 2,5-Diaminopyrimidine nucleoside triphosphate <=> 2,5-Diamino-6-(5'-triphosphoryl-3',4'-trihydroxy-2'-oxopentyl)-amino-4-oxopyrimidine (R05048, EC 3.5.4.16). Catalysed by GTP cyclohydrolase IA: folE.
4) 2,5-Diamino-6-(5'-triphosphoryl-3',4'-trihydroxy-2'-oxopentyl)-amino-4-oxopyrimidine => 7,8-Dihydroneopterin 3'-triphosphate. 7,8-Dihydroneopterin 3'-triphosphate + H2O <=> 2,5-Diamino-6-(5'-triphosphoryl-3',4'-trihydroxy-2'-oxopentyl)-amino-4-oxopyrimidine (R04639, EC 3.5.4.16). Catalysed by GTP cyclohydrolase IA: folE.
5) 7,8-Dihydroneopterin 3'-triphosphate => Dihydroneopterin phosphate. Reaction R04638. No gene is listed for this step.
6) Dihydroneopterin phosphate => 7,8-Dihydroneopterin. Reaction R04621. No gene is listed for this step.
  Alternative to steps 5-6: 7,8-Dihydroneopterin 3'-triphosphate => 7,8-Dihydroneopterin. 7,8-Dihydroneopterin 3'-triphosphate + 3 H2O <=> 7,8-Dihydroneopterin + 3 Orthophosphate (R04620, EC 3.1.3.1). Catalysed by alkaline phosphatase D: C3B78_00500, C3B78_03365, C3B78_05230, C3B78_15865.
7) 7,8-Dihydroneopterin => 6-(Hydroxymethyl)-7,8-dihydropterin. 7,8-Dihydroneopterin <=> Glycolaldehyde + 6-(Hydroxymethyl)-7,8-dihydropterin (R03504, EC 4.1.2.25). Catalysed by 7,8-dihydroneopterin aldolase/epimerase/oxygenase: folB (C3B78_01190).
8) 6-(Hydroxymethyl)-7,8-dihydropterin => 6-Hydroxymethyl-7,8-dihydropterin diphosphate. ATP + 6-(Hydroxymethyl)-7,8-dihydropterin <=> AMP + 6-Hydroxymethyl-7,8-dihydropterin diphosphate (R03503, EC 2.7.6.3). Catalysed by 2-amino-4-hydroxy-6-hydroxymethyldihydropteridine diphosphokinase: folK (C3B78_01195).
9) From the product of step 7: 6-(Hydroxymethyl)-7,8-dihydropterin => Dihydropteroate. 6-(Hydroxymethyl)-7,8-dihydropterin + 4-Aminobenzoate <=> Dihydropteroate + H2O (R03066, EC 2.5.1.15). Catalysed by dihydropteroate synthase: folP (C3B78_01185).
10) From the product of step 8: 6-Hydroxymethyl-7,8-dihydropterin diphosphate => Dihydropteroate. 6-Hydroxymethyl-7,8-dihydropterin diphosphate + 4-Aminobenzoate <=> Diphosphate + Dihydropteroate (R03067, EC 2.5.1.15). Catalysed by dihydropteroate synthase: folP.
11) Dihydropteroate => Dihydrofolate. ATP + Dihydropteroate + L-Glutamate <=> ADP + Orthophosphate + Dihydrofolate (R02237, EC 6.3.2.12, 6.3.2.17). Catalysed by dihydrofolate synthase / folylpolyglutamate synthase: C3B78_11620.
12) Dihydrofolate <=> Tetrahydrofolate. Tetrahydrofolate + NAD+ <=> Dihydrofolate + NADH + H+ (R00936, EC 1.5.1.3). Catalysed by dihydrofolate reductase: C3B78_14440. Alternatively: Tetrahydrofolate + NADP+ <=> Dihydrofolate + NADPH + H+ (R00939, EC 1.5.1.3). Catalysed by dihydrofolate reductase: C3B78_14440.

Reaction sequence 2 (genes listed for only part of it):
1) GTP => (8S)-3',8-Cyclo-7,8-dihydroguanosine 5'-triphosphate. GTP + S-Adenosyl-L-methionine + Reduced acceptor <=> (8S)-3',8-Cyclo-7,8-dihydroguanosine 5'-triphosphate + 5'-Deoxyadenosine + L-Methionine + Acceptor (R09394, EC 4.1.99.22). Catalysed by GTP 3',8-cyclase: C3B78_06835.
2) (8S)-3',8-Cyclo-7,8-dihydroguanosine 5'-triphosphate => Precursor Z. (8S)-3',8-Cyclo-7,8-dihydroguanosine 5'-triphosphate + H2O <=> Precursor Z + Diphosphate (R11372, EC 4.6.1.17). Catalysed by cyclic pyranopterin monophosphate synthase: moaC (C3B78_06850).
3) Precursor Z => Molybdopterin. Precursor Z + 2 Thiocarboxy-[sulfur-carrier protein] <=> Molybdopterin + 2 Sulfur-carrier protein (R09395, EC 2.8.1.12). Catalysed by molybdopterin synthase catalytic subunit: C3B78_06860.
4) Molybdopterin => Adenylated molybdopterin. Reaction R09726. No gene is listed for this step.
5) Adenylated molybdopterin => Molybdoenzyme molybdenum cofactor. Adenylated molybdopterin + Molybdate <=> Molybdoenzyme molybdenum cofactor + AMP + H2O (R09735, EC 2.10.1.1). Catalysed by molybdopterin molybdotransferase: C3B78_03850, C3B78_06845.

Further reactions:
  GTP => 2,5-Diamino-6-(5-phospho-D-ribosylamino)pyrimidin-4(3H)-one. GTP + 4 H2O <=> Formate + 2,5-Diamino-6-(5-phospho-D-ribosylamino)pyrimidin-4(3H)-one + 2 Orthophosphate (R00425, EC 3.5.4.25). Catalysed by GTP cyclohydrolase II: ribA (C3B78_07990).
  7,8-Dihydroneopterin 3'-triphosphate => 6-Carboxy-5,6,7,8-tetrahydropterin. 7,8-Dihydroneopterin 3'-triphosphate + H2O <=> 6-Carboxy-5,6,7,8-tetrahydropterin + Acetaldehyde + Triphosphate (R09959, EC 4.1.2.50). Catalysed by 6-pyruvoyltetrahydropterin/6-carboxytetrahydropterin synthase: C3B78_03165.
  7,8-Dihydroneopterin 3'-triphosphate => 6-Pyruvoyltetrahydropterin. 7,8-Dihydroneopterin 3'-triphosphate <=> 6-Pyruvoyltetrahydropterin + Triphosphate (R04286, EC 4.2.3.12). Catalysed by 6-pyruvoyltetrahydropterin/6-carboxytetrahydropterin synthase: C3B78_03165.
  7,8-Dihydroneopterin => 7,8-Dihydroxanthopterin. 7,8-Dihydroneopterin + Oxygen <=> 7,8-Dihydroxanthopterin + Formate + Glycolaldehyde (R11037, EC 1.13.11.81). Catalysed by 7,8-dihydroneopterin aldolase/epimerase/oxygenase: folB.
  7,8-Dihydroneopterin <=> 7,8-Dihydromonapterin (R11073, EC 5.1.99.8). Catalysed by 7,8-dihydroneopterin aldolase/epimerase/oxygenase: folB.
  Dihydrofolate <=> Folate. Dihydrofolate + NAD+ <=> Folate + NADH + H+ (R02235, EC 1.5.1.3). Catalysed by dihydrofolate reductase: C3B78_14440.
  Folate => Tetrahydrofolate. Tetrahydrofolate + 2 NAD+ <=> Folate + 2 NADH + 2 H+ (R00937, EC 1.5.1.3). Catalysed by dihydrofolate reductase: C3B78_14440.
  Tetrahydrofolate <=> THF-L-glutamate. ATP + Tetrahydrofolate + L-Glutamate <=> ADP + Orthophosphate + THF-L-glutamate (R00942, EC 6.3.2.17). Catalysed by dihydrofolate synthase / folylpolyglutamate synthase: C3B78_11620.
  Folate => Tetrahydrofolate. Tetrahydrofolate + 2 NADP+ <=> Folate + 2 NADPH + 2 H+ (R00940, EC 1.5.1.3). Catalysed by dihydrofolate reductase: C3B78_14440.
  Dihydrofolate <=> Folate. Dihydrofolate + NADP+ <=> Folate + NADPH + H+ (R02236, EC 1.5.1.3). Catalysed by dihydrofolate reductase: C3B78_14440.
  4a-Hydroxytetrahydrobiopterin => Dihydrobiopterin. 4a-Hydroxytetrahydrobiopterin <=> Dihydrobiopterin + H2O (R04734, EC 4.2.1.96). Catalysed by 4a-hydroxytetrahydrobiopterin dehydratase: C3B78_13370.
  7,8-Dihydrobiopterin => Tetrahydrobiopterin. Tetrahydrobiopterin + NADP+ <=> 7,8-Dihydrobiopterin + NADPH + H+ (R11765, EC 1.5.1.3). Catalysed by dihydrofolate reductase: C3B78_14440.
  Chorismate => 4-Amino-4-deoxychorismate. Chorismate + L-Glutamine <=> 4-Amino-4-deoxychorismate + L-Glutamate (R01716, EC 2.6.1.85). Catalysed by para-aminobenzoate synthetase component II: C3B78_00100; para-aminobenzoate synthetase: pabB (C3B78_18245).
  4-Amino-4-deoxychorismate => 4-Aminobenzoate. 4-Amino-4-deoxychorismate <=> 4-Aminobenzoate + Pyruvate (R05553, EC 4.1.3.38). Catalysed by 4-amino-4-deoxychorismate lyase: C3B78_18255.
  THF-polyglutamate <=> THF-polyglutamate. ATP + THF-polyglutamate(n) + L-Glutamate <=> ADP + Orthophosphate + THF-polyglutamate(n+1) (R04241, EC 6.3.2.17). Catalysed by dihydrofolate synthase / folylpolyglutamate synthase: C3B78_11620.

Other genes on the map:
  [EC:3.1.3.1]

This pathway is Folate biosynthesis - Arthrobacter sp. PGP41.
KEGG pathway arth00790
Class: Metabolism > Metabolism of cofactors and vitamins

Modules complete in this genome:
  Tetrahydrofolate biosynthesis, GTP => THF (M00126)
